Gut microbiome atlas model msp_0488: Sphingolipid metabolism
Organism: Acidaminococcus massiliensis (metagenomic species pangenome msp_0488)
4 reactions.
The model file names no subsystems; reactions are grouped by the subsystem or pathway that their identifiers have in BiGG, VMH, KEGG or MetaCyc, so a group may be only a fragment of its pathway.

- H2O + LacCer -> beta D-Galactose + Glucocerebroside in the cytosol. beta-D-Galactosyl-1,4-beta-D-glucosylceramide galactohydrolase (EC 3.2.1.23), no gene assigned.
- H2O + Glucocerebroside -> D-Glucose + Ceramide in the cytosol. D-Glucosyl-N-acylsphingosine glucohydrolase (EC 3.2.1.45), no gene assigned.
- H2O + LacCer -> Galactose + Glucocerebroside in the cytosol. beta-D-Galactosyl-1,4-beta-D-glucosylceramide galactohydrolase (EC 3.2.1.23), no gene assigned.
- H2O + Digalactosylceramide -> Galactose + Cerebroside in the cytosol. Digalactosylceramide galactohydrolase (EC 3.2.1.22), no gene assigned.